Pathway: Nucleotide metabolism - Staphylococcus aureus 08BA02176 (LA-MRSA)
KEGG pathway saub01232
Organism: Staphylococcus aureus 08BA02176 (LA-MRSA) (Prokaryotes > Bacteria > Bacilli > Staphylococcus)
Derived from the reference map by orthology, which does not show that the pathway is active here.
Class: Pathway map

[Deoxyribonucleotide biosynthesis, ADP/GDP/CDP/UDP => dATP/dGTP/dCTP/dUTP (module M00053, complete in this genome)]
Step 1: ADP => dADP. dADP + Thioredoxin disulfide + H2O <=> Thioredoxin + ADP (R02017, EC 1.17.4.1). Catalysed by ribonucleoside-diphosphate reductase alpha chain: nrdE (C248_0818); ribonucleoside-diphosphate reductase beta chain: rir2 (C248_0819).
Step 2: dADP <=> dATP. ATP + dADP <=> ADP + dATP (R01137, EC 2.7.4.6). Catalysed by nucleoside-diphosphate kinase: ndk (C248_1508).
Step 3: New starting compound: GDP => dGDP. dGDP + Thioredoxin disulfide + H2O <=> GDP + Thioredoxin (R02019, EC 1.17.4.1). Catalysed by ribonucleoside-diphosphate reductase alpha chain: nrdE; ribonucleoside-diphosphate reductase beta chain: rir2.
Step 4: dGDP <=> dGTP. ATP + dGDP <=> ADP + dGTP (R01857, EC 2.7.4.6). Catalysed by nucleoside-diphosphate kinase: ndk.
Step 5: New starting compound: CDP => dCDP. dCDP + Thioredoxin disulfide + H2O <=> Thioredoxin + CDP (R02024, EC 1.17.4.1). Catalysed by ribonucleoside-diphosphate reductase alpha chain: nrdE; ribonucleoside-diphosphate reductase beta chain: rir2.
Step 6: dCDP <=> dCTP. ATP + dCDP <=> ADP + dCTP (R02326, EC 2.7.4.6). Catalysed by nucleoside-diphosphate kinase: ndk.
Step 7: New starting compound: UDP <=> dUDP. dUDP + Thioredoxin disulfide + H2O <=> Thioredoxin + UDP (R02018, EC 1.17.4.1). Catalysed by ribonucleoside-diphosphate reductase alpha chain: nrdE; ribonucleoside-diphosphate reductase beta chain: rir2.
Step 8: dUDP <=> dUTP. ATP + dUDP <=> ADP + dUTP (R02331, EC 2.7.4.6). Catalysed by nucleoside-diphosphate kinase: ndk.

[Guanine ribonucleotide biosynthesis, IMP => GDP,GTP (module M00050, complete in this genome)]
Step 1: IMP => Xanthosine 5'-phosphate. IMP + NAD+ + H2O <=> Xanthosine 5'-phosphate + NADH + H+ (R01130, EC 1.1.1.205). Catalysed by IMP dehydrogenase: guaB (C248_0446).
Step 2: Xanthosine 5'-phosphate => GMP. ATP + Xanthosine 5'-phosphate + Ammonia <=> AMP + Diphosphate + GMP (R01230, EC 6.3.5.2). Catalysed by GMP synthase (glutamine-hydrolysing): guaA (C248_0447). Alternatively: ATP + Xanthosine 5'-phosphate + L-Glutamine + H2O <=> AMP + Diphosphate + GMP + L-Glutamate (R01231, EC 6.3.5.2). Catalysed by GMP synthase (glutamine-hydrolysing): guaA.
Step 3: GMP <=> GDP. ATP + GMP <=> ADP + GDP (R00332, EC 2.7.4.8). Catalysed by guanylate kinase: C248_1239.
Step 4: GDP <=> GTP. ATP + GDP <=> ADP + GTP (R00330, EC 2.7.4.6). Catalysed by nucleoside-diphosphate kinase: ndk.

[Pyrimidine ribonucleotide biosynthesis, UMP => UDP/UTP,CDP/CTP (module M00052, complete in this genome)]
Step 1: UMP <=> UDP. ATP + UMP <=> ADP + UDP (R00158, EC 2.7.4.22). Catalysed by uridylate kinase: pyrH (C248_1291).
Step 2: UDP <=> UTP. ATP + UDP <=> ADP + UTP (R00156, EC 2.7.4.6). Catalysed by nucleoside-diphosphate kinase: ndk.
Step 3: UTP => CTP. ATP + UTP + Ammonia <=> ADP + Orthophosphate + CTP (R00571, EC 6.3.4.2). Catalysed by CTP synthase: pyrG (C248_2141). Alternatively: ATP + UTP + L-Glutamine + H2O <=> ADP + Orthophosphate + CTP + L-Glutamate (R00573, EC 6.3.4.2). Catalysed by CTP synthase: pyrG.
Step 4: CTP <=> CDP. ATP + CDP <=> ADP + CTP (R00570, EC 2.7.4.6). Catalysed by nucleoside-diphosphate kinase: ndk.

[Adenine ribonucleotide biosynthesis, IMP => ADP,ATP (module M00049, complete in this genome)]
Step 1: IMP => N6-(1,2-Dicarboxyethyl)-AMP. GTP + IMP + L-Aspartate <=> GDP + Orthophosphate + N6-(1,2-Dicarboxyethyl)-AMP (R01135, EC 6.3.4.4). Catalysed by adenylosuccinate synthase: purA (C248_0017).
Step 2: N6-(1,2-Dicarboxyethyl)-AMP => AMP. N6-(1,2-Dicarboxyethyl)-AMP <=> Fumarate + AMP (R01083, EC 4.3.2.2). Catalysed by adenylosuccinate lyase: purB (C248_1983).
Step 3: AMP <=> ADP. ATP + AMP <=> 2 ADP (R00127, EC 2.7.4.3). Catalysed by adenylate kinase: adk (C248_2265).
Step 4: ADP <=> ATP. ATP + NDP <=> ADP + Nucleoside triphosphate (R00331, EC 2.7.4.6). Catalysed by nucleoside-diphosphate kinase: ndk.

[Pyrimidine deoxyribonucleotide biosynthesis, UDP => dTTP (module M00938, partly present)]
Step 1: UDP <=> dUDP. Reaction R02018 (nrdE, rir2), as in step 7 of module M00053.
Step 2: dUDP <=> dUTP. Reaction R02331 (ndk), as in step 8 of module M00053.
Step 3: dUTP => dUMP. Reaction R02100. No gene is listed for this step.
Step 4: dUMP => dTMP. dUMP + 5,10-Methylenetetrahydrofolate <=> Dihydrofolate + dTMP (R02101, EC 2.1.1.45). Catalysed by thymidylate synthase: thyA (C248_1467).
Step 5: dTMP => dTDP. ATP + dTMP <=> ADP + dTDP (R02094, EC 2.7.4.9). Catalysed by dTMP kinase: tmk (C248_0536).
Step 6: dTDP <=> dTTP. ATP + dTDP <=> ADP + dTTP (R02093, EC 2.7.4.6). Catalysed by nucleoside-diphosphate kinase: ndk.

[Further reactions]
- Adenosine => Inosine. Adenosine + H2O <=> Inosine + Ammonia (R01560, EC 3.5.4.4). Catalysed by adenosine deaminase: add (C248_0460); purine-nucleoside/S-methyl-5'-thioadenosine phosphorylase / adenosine deaminase: C248_1216.
- Inosine <=> Hypoxanthine. Inosine + Orthophosphate <=> Hypoxanthine + alpha-D-Ribose 1-phosphate (R01863, EC 2.4.2.1). Catalysed by purine-nucleoside phosphorylase: deoD1 (C248_0125), deoD2 (C248_2154); purine-nucleoside/S-methyl-5'-thioadenosine phosphorylase / adenosine deaminase: C248_1216.
- Guanosine <=> Guanine. Guanosine + Orthophosphate <=> Guanine + alpha-D-Ribose 1-phosphate (R02147, EC 2.4.2.1). Catalysed by purine-nucleoside phosphorylase: deoD1, deoD2; purine-nucleoside/S-methyl-5'-thioadenosine phosphorylase / adenosine deaminase: C248_1216.
- Adenine <=> AMP. AMP + Diphosphate <=> Adenine + 5-Phospho-alpha-D-ribose 1-diphosphate (R00190, EC 2.4.2.7). Catalysed by adenine phosphoribosyltransferase: apt (C248_1678).
- Hypoxanthine => IMP. IMP + Diphosphate <=> Hypoxanthine + 5-Phospho-alpha-D-ribose 1-diphosphate (R01132, EC 2.4.2.8). Catalysed by hypoxanthine phosphoribosyltransferase: hpt (C248_0566).
- GMP => IMP. IMP + Ammonia + NADP+ <=> GMP + NADPH + H+ (R01134, EC 1.7.1.7). Catalysed by GMP reductase: C248_1373.
- Deoxyguanosine => dGMP. ATP + Deoxyguanosine <=> ADP + dGMP (R01967, EC 2.7.1.113). Catalysed by deoxyguanosine kinase: C248_0632.
- Deoxyguanosine <=> Guanine. Deoxyguanosine + Orthophosphate <=> Guanine + 2-Deoxy-D-ribose 1-phosphate (R01969, EC 2.4.2.1). Catalysed by purine-nucleoside phosphorylase: deoD1, deoD2.
- Guanine => GMP. GMP + Diphosphate <=> Guanine + 5-Phospho-alpha-D-ribose 1-diphosphate (R01229, EC 2.4.2.22, 2.4.2.8). Catalysed by hypoxanthine phosphoribosyltransferase: hpt; xanthine phosphoribosyltransferase: xpt (C248_0444).
- dGMP <=> dGDP. ATP + dGMP <=> ADP + dGDP (R02090, EC 2.7.4.8). Catalysed by guanylate kinase: C248_1239.
- Uracil => UMP. UMP + Diphosphate <=> Uracil + 5-Phospho-alpha-D-ribose 1-diphosphate (R00966, EC 2.4.2.9). Catalysed by uracil phosphoribosyltransferase: upp (C248_2126); pyrimidine operon attenuation protein / uracil phosphoribosyltransferase: pyrR (C248_1227).
- Uridine => UMP. ATP + Uridine <=> ADP + UMP (R00964, EC 2.7.1.48). Catalysed by uridine kinase: udk (C248_1653).
- Uridine => UMP. GTP + Uridine <=> GDP + UMP (R00968, EC 2.7.1.48). Catalysed by uridine kinase: udk.
- Uridine <=> Uracil. Uridine + Orthophosphate <=> Uracil + alpha-D-Ribose 1-phosphate (R01876, EC 2.4.2.2). Catalysed by pyrimidine-nucleoside phosphorylase: pyn (C248_2152).
- Cytidine => CMP. ATP + Cytidine <=> ADP + CMP (R00513, EC 2.7.1.48). Catalysed by uridine kinase: udk.
- CMP <=> CDP. ATP + CMP <=> ADP + CDP (R00512, EC 2.7.4.25). Catalysed by CMP/dCMP kinase: cmk (C248_1518).
- Cytidine => CMP. GTP + Cytidine <=> GDP + CMP (R00517, EC 2.7.1.48). Catalysed by uridine kinase: udk.
- Cytidine => Uridine. Cytidine + H2O <=> Uridine + Ammonia (R01878, EC 3.5.4.5). Catalysed by cytidine deaminase: cdd (C248_1611).
- Cytidine <=> Cytosine. Cytidine + Orthophosphate <=> Cytosine + alpha-D-Ribose 1-phosphate (R02296, EC 2.4.2.2). Catalysed by pyrimidine-nucleoside phosphorylase: pyn.
- dCMP => dUMP. dCMP + H2O <=> dUMP + Ammonia (R01663, EC 3.5.4.12). Catalysed by dCMP deaminase: C248_1631.
- dUMP => dUDP. ATP + dUMP <=> ADP + dUDP (R02098, EC 2.7.4.9). Catalysed by dTMP kinase: tmk.
- Deoxyuridine => dUMP. ATP + Deoxyuridine <=> ADP + dUMP (R02099, EC 2.7.1.21). Catalysed by thymidine kinase: C248_2133.
- Deoxycytidine => dCMP. ATP + Deoxycytidine <=> ADP + dCMP (R01666, EC 2.7.1.74). Catalysed by deoxyadenosine/deoxycytidine kinase: C248_0631.
- dCMP <=> dCDP. ATP + dCMP <=> ADP + dCDP (R01665, EC 2.7.4.25). Catalysed by CMP/dCMP kinase: cmk.
- Deoxycytidine => Deoxyuridine. Deoxycytidine + H2O <=> Deoxyuridine + Ammonia (R02485, EC 3.5.4.5). Catalysed by cytidine deaminase: cdd.
- Thymidine => dTMP. ATP + Thymidine <=> ADP + dTMP (R01567, EC 2.7.1.21). Catalysed by thymidine kinase: C248_2133.
- Thymidine <=> Thymine. Thymidine + Orthophosphate <=> Thymine + 2-Deoxy-D-ribose 1-phosphate (R01570, EC 2.4.2.2). Catalysed by pyrimidine-nucleoside phosphorylase: pyn.
- Adenosine <=> Adenine. Adenosine + Orthophosphate <=> Adenine + alpha-D-Ribose 1-phosphate (R01561, EC 2.4.2.1). Catalysed by purine-nucleoside phosphorylase: deoD1, deoD2; purine-nucleoside/S-methyl-5'-thioadenosine phosphorylase / adenosine deaminase: C248_1216.
- Xanthine => Xanthosine 5'-phosphate. Xanthosine 5'-phosphate + Diphosphate <=> Xanthine + 5-Phospho-alpha-D-ribose 1-diphosphate (R02142, EC 2.4.2.22, 2.4.2.8). Catalysed by hypoxanthine phosphoribosyltransferase: hpt; xanthine phosphoribosyltransferase: xpt.
- Xanthosine <=> Xanthine. Xanthosine + Orthophosphate <=> Xanthine + alpha-D-Ribose 1-phosphate (R02297, EC 2.4.2.1). Catalysed by purine-nucleoside phosphorylase: deoD1, deoD2.
- ATP => dATP. ATP + Formate <=> dATP + CO2 + H2O (R11634, EC 1.1.98.6). Catalysed by ribonucleoside-triphosphate reductase (formate): nrdD (C248_2679).
- GTP => dGTP. GTP + Formate <=> dGTP + CO2 + H2O (R11633, EC 1.1.98.6). Catalysed by ribonucleoside-triphosphate reductase (formate): nrdD.
- UTP => dUTP. UTP + Formate <=> dUTP + CO2 + H2O (R11635, EC 1.1.98.6). Catalysed by ribonucleoside-triphosphate reductase (formate): nrdD.
- CTP => dCTP. CTP + Formate <=> dCTP + CO2 + H2O (R11636, EC 1.1.98.6). Catalysed by ribonucleoside-triphosphate reductase (formate): nrdD.
- XTP => Xanthosine 5'-phosphate. XTP + H2O <=> Xanthosine 5'-phosphate + Diphosphate (R02720, EC 3.6.1.66). Catalysed by XTP/dITP diphosphohydrolase: C248_1180.
- dIDP <=> dITP. ATP + dIDP <=> ADP + dITP (R03530, EC 2.7.4.6). Catalysed by nucleoside-diphosphate kinase: ndk.
- dITP => 2'-Deoxyinosine 5'-phosphate. dITP + H2O <=> 2'-Deoxyinosine 5'-phosphate + Diphosphate (R03531, EC 3.6.1.66). Catalysed by XTP/dITP diphosphohydrolase: C248_1180.
- Deoxyinosine <=> Hypoxanthine. Deoxyinosine + Orthophosphate <=> Hypoxanthine + 2-Deoxy-D-ribose 1-phosphate (R02748, EC 2.4.2.1). Catalysed by purine-nucleoside phosphorylase: deoD1, deoD2.
- IDP <=> ITP. ATP + IDP <=> ADP + ITP (R00722, EC 2.7.4.6). Catalysed by nucleoside-diphosphate kinase: ndk.
- dAMP <=> dADP. ATP + dAMP <=> ADP + dADP (R01547, EC 2.7.4.3). Catalysed by adenylate kinase: adk.
- Deoxyadenosine => dAMP. ATP + Deoxyadenosine <=> ADP + dAMP (R02089, EC 2.7.1.76). Catalysed by deoxyadenosine/deoxycytidine kinase: C248_0631.
- Deoxyadenosine => Deoxyinosine. Deoxyadenosine + H2O <=> Deoxyinosine + Ammonia (R02556, EC 3.5.4.4). Catalysed by adenosine deaminase: add.
- Deoxyadenosine <=> Adenine. Deoxyadenosine + Orthophosphate <=> Adenine + 2-Deoxy-D-ribose 1-phosphate (R02557, EC 2.4.2.1). Catalysed by purine-nucleoside phosphorylase: deoD1, deoD2.

[Modules complete in this genome]
- Adenine ribonucleotide biosynthesis, IMP => ADP,ATP (M00049)
- Guanine ribonucleotide biosynthesis, IMP => GDP,GTP (M00050)
- Pyrimidine ribonucleotide biosynthesis, UMP => UDP/UTP,CDP/CTP (M00052)
- Deoxyribonucleotide biosynthesis, ADP/GDP/CDP/UDP => dATP/dGTP/dCTP/dUTP (M00053)
